One subsystem of Sphingomonas sp. Leaf34 (dtriadis/ModelSEEDpy), a genome-scale metabolic model of Sphingomonas sp. Leaf34: 7 reactions and 7 genes.
The model file names no subsystems; reactions are grouped by the subsystem or pathway that their identifiers have in BiGG, VMH, KEGG or MetaCyc, so a group may be only a fragment of its pathway.

1. dTTP:alpha-D-glucose-1-phosphate thymidylyltransferase, EC 2.7.7.24
   Glucose-1-phosphate + TTP => PPi + dTDPglucose  (cytosol)
   Genes: ASF00_RS16470

2. dTDPglucose 4,6-hydro-lyase, EC 4.2.1.46
   dTDPglucose => H2O + dTDP-4-oxo-6-deoxy-D-glucose  (cytosol)
   Genes: ASF00_RS16460

3. dTDP-4-dehydro-6-deoxy-D-glucose 3,5-epimerase, EC 5.1.3.13
   dTDP-4-oxo-6-deoxy-D-glucose <=> dTDP-4-oxo-L-rhamnose  (cytosol)
   Genes: ASF00_RS16455

4. dTDP-6-deoxy-L-mannose:NADP+ 4-oxidoreductase, EC 1.1.1.133
   NADP + dTDP-rhamnose <=> NADPH + H+ + dTDP-4-oxo-L-rhamnose  (cytosol)
   Genes: ASF00_RS16465

5. ATP:D-glucose 6-phosphotransferase, EC 2.7.1.1, 2.7.1.2
   ATP + D-Glucose <=> ADP + H+ + D-glucose-6-phosphate  (cytosol)
   Genes: ASF00_RS12480

6. 1D-myo-inositol-3-phosphate lyase (isomerizing), EC 5.5.1.4
   D-glucose-6-phosphate <=> Inositol 3-phosphate  (cytosol)
   Genes: ASF00_RS00690

7. 1D-myo-Inositol 3-phosphate phosphohydrolase, EC 3.1.3.25
   H2O + Inositol 3-phosphate => Phosphate + L-Inositol  (cytosol)
   Genes: ASF00_RS09580

Subsystem: Streptomycin biosynthesis